Synthesis and degradation of ketone bodies in Mycoplasma mycoides subsp. mycoides SC str. PG1
Subsystem of KBase model GCF_000011445.1, a genome-scale metabolic model of Mycoplasma mycoides subsp. mycoides SC str. PG1. It holds 3 reactions.
The model file names no subsystems; reactions are grouped by the subsystem or pathway that their identifiers have in BiGG, VMH, KEGG or MetaCyc, so a group may be only a fragment of its pathway.

1. succinyl-CoA:acetoacetate CoA-transferase, EC 2.8.3.5
   Succinate + Acetoacetyl-CoA => Succinyl-CoA + Acetoacetate  (cytosol)

2. (S)-3-hydroxy-3-methylglutaryl-CoA acetoacetate-lyase (acetyl-CoA-forming), EC 4.1.3.4
   Acetyl-CoA + Acetoacetate => HMG-CoA  (cytosol)

3. acetyl-CoA:acetoacetyl-CoA C-acetyltransferase (thioester-hydrolysing, carboxymethyl-forming), EC 2.3.3.10, 4.1.3.5
   H2O + Acetyl-CoA + Acetoacetyl-CoA => CoA + H+ + HMG-CoA  (cytosol)